One subsystem of Path2Models BMID000000141399, a genome-scale metabolic model of Dechloromonas aromatica (strain RCB): 8 reactions and 5 genes.
The model assigns no subsystems; reactions are grouped by the KEGG pathway of their KEGG reaction, so a group may be only a fragment of its pathway. Arrows are two-way because the pipeline did not curate directions.

1. Protocatechuate:oxygen 4,5-oxidoreductase (decyclizing), EC 1.13.11.8
   H(+) + 4-Carboxy-2-hydroxymuconate semialdehyde <-> 3,4-dihydroxybenzoate + dioxygen  (intracellular)
   Genes: Daro_3248 or Daro_3249 or MetaCyc_GI5B_3321_MONOMER

2. Protocatechuate:oxygen 3,4-oxidoreductase (decyclizing), EC 1.13.11.3
   2 H(+) + 3-carboxy-cis,cis-muconate(3-) <-> 3,4-dihydroxybenzoate + dioxygen  (intracellular)

3. phenanthrene 9,10-monooxygenase, EC 1.14.13.-
   H2O + 9,10-epoxy-9,10-dihydrophenanthrene + NAD(+) <-> H(+) + NADH(2-) + phenanthrene + dioxygen  (intracellular)
   Genes: Daro_3510

4. R05655, EC 1.14.13.-
   H2O + 1-phenanthrol + NAD(+) <-> H(+) + NADH(2-) + phenanthrene + dioxygen  (intracellular)
   Genes: Daro_3510

5. phenanthrene 1,2-monooxygenase, EC 1.14.13.-
   H2O + 1,2-epoxy-1,2-dihydrophenanthrene + NAD(+) <-> H(+) + NADH(2-) + phenanthrene + dioxygen  (intracellular)
   Genes: Daro_3510

6. R05657, EC 2.1.1.-
   1-phenanthrol + CH3-R <-> L-argininium(1+) + 1-methoxyphenanthrene  (intracellular)
   Genes: Daro_3722

7. R09180, EC 2.1.1.-
   CH3-R + 1-Hydroxy-6-methoxypyrene <-> 1,6-Dimethoxypyrene + L-argininium(1+)  (intracellular)
   Genes: Daro_3722

8. R09177, EC 2.1.1.-
   H(+) + S-adenosyl-L-homocysteine + 1-Methoxypyrene <-> S-adenosyl-L-methionine + 1-Hydroxypyrene  (intracellular)
   Genes: Daro_3722

Subsystem: Polycyclic aromatic hydrocarbon degradation